Cardiolipin Biosynthesis CL(10:0/i-17:0/i-17:0/i-19:0) (SMP0182000, PW183692)

Organism: Homo sapiens
Category: Metabolite Pathway / Metabolic

Description:
Cardiolipin (CL) is an important component of the inner mitochondrial membrane where it constitutes about 20% of the total lipid composition. It is essential for the optimal function of numerous enzymes that are involved in mitochondrial energy metabolism (Wikipedia). Cardiolipin biosynthesis occurs mainly in the mitochondria, but there also exists an alternative synthesis route for CDP-diacylglycerol that takes place in the endoplasmic reticulum. This second route may supplement this pathway. All membrane-localized enzymes are coloured dark green in the image. First, dihydroxyacetone phosphate (or glycerone phosphate) from glycolysis is used by the cytosolic enzyme glycerol-3-phosphate dehydrogenase [NAD(+)] to synthesize sn-glycerol 3-phosphate. Second, the mitochondrial outer membrane enzyme glycerol-3-phosphate acyltransferase esterifies an acyl-group to the sn-1 position of sn-glycerol 3-phosphate to form 1-acyl-sn-glycerol 3-phosphate (lysophosphatidic acid or LPA). Third, the enzyme 1-acyl-sn-glycerol-3-phosphate acyltransferase converts LPA into phosphatidic acid (PA or 1,2-diacyl-sn-glycerol 3-phosphate) by esterifying an acyl-group to the sn-2 position of the glycerol backbone. PA is then transferred to the inner mitochondrial membrane to continue cardiolipin synthesis. Fourth, magnesium-dependent phosphatidate cytidylyltransferase catalyzes the conversion of PA into CDP-diacylglycerol. Fifth, CDP-diacylglycerol--glycerol-3-phosphate 3-phosphatidyltransferase synthesizes phosphatidylglycerophosphate (PGP). Sixth, phosphatidylglycerophosphatase and protein-tyrosine phosphatase dephosphorylates PGP to form phosphatidylglycerol (PG). Last, cardiolipin synthase catalyzes the synthesis of cardiolipin by transferring a phosphatidyl group from a second CDP-diacylglycerol to PG. It requires a divalent metal cation cofactor.

Proteins:
Glycerol-3-phosphate dehydrogenase [NAD(+)], cytoplasmic (GPD1, P21695); 1-Acyl-sn-glycerol-3-phosphate acyltransferase epsilon (AGPAT5, Q9NUQ2); Phosphatidate cytidylyltransferase 2 (CDS2, O95674); CDP-diacylglycerol--glycerol-3-phosphate 3-phosphatidyltransferase, mitochondrial (PGS1, Q32NB8); Phosphatidylglycerophosphatase and protein-tyrosine phosphatase 1 (PTPMT1, Q8WUK0); Cardiolipin synthase (CRLS1, Q9UJA2); Glycerol-3-phosphate acyltransferase

Genes in the diagram:
GPAM

Metabolites:
CDP-DG(i-17:0/i-19:0); Coenzyme A; Cytidine monophosphate; Cytidine triphosphate; Decanoyl-CoA; Dihydroxyacetone phosphate; Glycerol 3-phosphate; Hydrogen Ion; Isoheptadecanoyl-CoA; LysoPA(10:0/0:0); NAD; NADH; PA(10:0/i-17:0); PG(16:0/16:0); Phosphate; Pyrophosphate; Water

Reactions among these elements:
1. Dihydroxyacetone phosphate + NADH => Glycerol 3-phosphate + NAD; enzyme: Glycerol-3-phosphate dehydrogenase [NAD(+)], cytoplasmic (GPD1)
2. Decanoyl-CoA + Glycerol 3-phosphate => Coenzyme A + LysoPA(10:0/0:0); enzyme: Glycerol-3-phosphate acyltransferase (GPAM), glycerol-3-phosphate acyltransferase
3. LysoPA(10:0/0:0) + Isoheptadecanoyl-CoA => Coenzyme A + PA(10:0/i-17:0); enzyme: 1-Acyl-sn-glycerol-3-phosphate acyltransferase epsilon

References:
PMID 16678169, PMID 21173190, PMID 22409430, PMID 18238778, PMID 16460752, PMID 24549054, PMID 7772607, PMID 14702039, PMID 17974005